One subsystem of iML1515_duplicated-2 (brsynth/PINN-v2), a genome-scale metabolic model of Escherichia coli str. K-12 substr. MG1655: 3 reactions and 1 gene.
The model file names no subsystems; reactions are grouped by the subsystem or pathway that their identifiers have in BiGG, VMH, KEGG or MetaCyc, so a group may be only a fragment of its pathway.

1. Trans-aconitate methyltransferase, EC 2.1.1.144
   Trans-Aconitate + S-Adenosyl-L-methionine => E-3-carboxy-2-pentenedioate 6-methyl ester + S-Adenosyl-L-homocysteine  (cytosol)
   Genes: tam [b1519]

2. Aconitate isomerase (spontaneous), EC 5.3.3.7
   Trans-Aconitate => Cis-Aconitate  (cytosol)
   Genes: none (spontaneous)

3. Aconitate isomerase (spontaneous), EC 5.3.3.7
   Cis-Aconitate => Trans-Aconitate  (cytosol)

Subsystem: Alternate Carbon